Benzoate degradation in an organism or community that the file does not name
Subsystem of Pseudomonas_E_sp_S8_bc07_testmultiplegenomes (TheMEMOLab/SalmonMicrobialGenomeAtlas_SMGA), a genome-scale metabolic model of an organism or community that the file does not name. It holds 11 reactions and 21 genes.
The model file names no subsystems; reactions are grouped by the subsystem or pathway that their identifiers have in BiGG, VMH, KEGG or MetaCyc, so a group may be only a fragment of its pathway.

1. 4 hydroxybenzoate NADPH oxygen oxidoreductase 3 hydroxylating, EC 1.14.13.2, 1.14.13.33
   H+ + O2 + Nicotinamide adenine dinucleotide phosphate - reduced + 4-Hydroxybenzoate -> H2O + Nicotinamide adenine dinucleotide phosphate + 34dhb  (cytosol)
   Genes: Pseudomonas_E_sp._S8_bc07__testmultiplegenomes.RAST.CDS.5973 or Pseudomonas_E_sp._S8_bc07__testmultiplegenomes.RAST.CDS.5974

2. Protocatechuate oxygen 3 4 oxidoreductase decyclizing, EC 1.13.11.3
   O2 + 34dhb -> 2 H+ + 3cmuc  (cytosol)
   Genes: Pseudomonas_E_sp._S8_bc07__testmultiplegenomes.RAST.CDS.3030 or Pseudomonas_E_sp._S8_bc07__testmultiplegenomes.RAST.CDS.3031

3. 2 Carboxy 2 5 dihydro 5 oxofuran 2 acetate lyase decyclizing, EC 5.5.1.2
   2c25dho <-> H+ + 3cmuc  (cytosol)
   Genes: Pseudomonas_E_sp._S8_bc07__testmultiplegenomes.RAST.CDS.3028

4. S 3 Hydroxybutanoyl CoA NADP plus oxidoreductase, EC 1.1.1.157
   H+ + Nicotinamide adenine dinucleotide phosphate - reduced + Acetoacetyl-CoA -> Nicotinamide adenine dinucleotide phosphate + (S)-3-Hydroxybutanoyl-CoA  (cytosol)
   Genes: Pseudomonas_E_sp._S8_bc07__testmultiplegenomes.RAST.CDS.615

5. 4 Carboxymuconolactone carboxy lyase, EC 4.1.1.44
   H+ + 2c25dho -> CO2 + 5-Oxo-4,5-dihydrofuran-2-acetate  (cytosol)
   Genes: Pseudomonas_E_sp._S8_bc07__testmultiplegenomes.RAST.CDS.3527 or Pseudomonas_E_sp._S8_bc07__testmultiplegenomes.RAST.CDS.1713 or Pseudomonas_E_sp._S8_bc07__testmultiplegenomes.RAST.CDS.3026 or Pseudomonas_E_sp._S8_bc07__testmultiplegenomes.RAST.CDS.6906

6. 4 carboxymethylbut 3 en 4 olide enol lactonohydrolase, EC 3.1.1.24
   H2O + 5-Oxo-4,5-dihydrofuran-2-acetate -> H+ + 3-Oxoadipate  (cytosol)
   Genes: Pseudomonas_E_sp._S8_bc07__testmultiplegenomes.RAST.CDS.3027 or Pseudomonas_E_sp._S8_bc07__testmultiplegenomes.RAST.CDS.6742

7. Succinyl CoA 3 oxoadipate CoA transferase, EC 2.8.3.6
   5 H+ + Succinyl-CoA + 3-Oxoadipate <-> Succinate + 3-Oxoadipyl-CoA  (cytosol)
   Genes: Pseudomonas_E_sp._S8_bc07__testmultiplegenomes.RAST.CDS.1951 or Pseudomonas_E_sp._S8_bc07__testmultiplegenomes.RAST.CDS.1950 or Pseudomonas_E_sp._S8_bc07__testmultiplegenomes.RAST.CDS.3034 or Pseudomonas_E_sp._S8_bc07__testmultiplegenomes.RAST.CDS.3033

8. R05621, EC 1.14.12.10
   H+ + O2 + Nicotinamide adenine dinucleotide - reduced + Benzoate -> Nicotinamide adenine dinucleotide + Cis-1,2-Dihydroxycyclohexa-3,5-diene-1-carboxylate  (cytosol)
   Genes: Pseudomonas_E_sp._S8_bc07__testmultiplegenomes.RAST.CDS.1667 or Pseudomonas_E_sp._S8_bc07__testmultiplegenomes.RAST.CDS.1668 or Pseudomonas_E_sp._S8_bc07__testmultiplegenomes.RAST.CDS.1666

9. 1R 6S 1 6 dihydroxycyclohexa 2 4 diene 1 carboxylate NAD plus oxidoreductase decarboxylating, EC 1.3.1.25
   Nicotinamide adenine dinucleotide + Cis-1,2-Dihydroxycyclohexa-3,5-diene-1-carboxylate -> CO2 + Nicotinamide adenine dinucleotide - reduced + Catechol  (cytosol)
   Genes: Pseudomonas_E_sp._S8_bc07__testmultiplegenomes.RAST.CDS.1665

10. Catechol oxygen 1 2 oxidoreductasedecyclizing, EC 1.13.11.1
   O2 + Catechol -> 2 H+ + Cis,cis-Muconate  (cytosol)
   Genes: Pseudomonas_E_sp._S8_bc07__testmultiplegenomes.RAST.CDS.1661

11. R05622, EC 1.14.12.10
   H+ + O2 + Nicotinamide adenine dinucleotide phosphate - reduced + Benzoate -> Nicotinamide adenine dinucleotide phosphate + Cis-1,2-Dihydroxycyclohexa-3,5-diene-1-carboxylate  (cytosol)
   Genes: Pseudomonas_E_sp._S8_bc07__testmultiplegenomes.RAST.CDS.1667 or Pseudomonas_E_sp._S8_bc07__testmultiplegenomes.RAST.CDS.1668